AGORA2 Staphylococcus epidermidis VCU125: Cell wall biosynthesis
Organism: Staphylococcus epidermidis VCU125
83 reactions and 53 genes.

reaction | equation | compartment | EC | gene rule | PMID
ADDGAL: dTDP-4-amino-4,6-dideoxy-D-glucose ammonia-lyase(dTDP-3-oxo-4,6-dideoxy-D-glucose-forming) | dTDP-4-amino-4,6-dideoxy-D-galactose <=> dTDP-3-oxo-4,6-dideoxy-D-glucose + Ammonium | cytosol | - | SEVCU125_RS04350 or WP_002438698.1 | -
CDPEAS: R07384 | CMP + 2 H+ + Plasmenylethanolamine <=> 1-Alkenyl-2-acylglycerol + CDP-ethanolamine(1-) | cytosol | - | mraY or SEVCU125_RS03275 | -
CDPGLYCGPT: CDP-glycerol polyglycerophosphate glycerophosphotransferase | N-Acetyl-beta-D-mannosaminyl-1,4-N-acetyl-D- glucosaminyldiphosphoundecaprenol + 45 CDPglycerol <=> 45 CMP + 45 H+ + Prenol-45n teichoic acid | cytosol | - | SEVCU125_RS07065 and SEVCU125_RS07815 | -
ALAPGPL: D-alanine-polyphosphoribitol ligase | 45 D-alanine + 45 ATP + Prenol-45n teichoic acid => 45 AMP + 45 H2O + 45 Diphosphate + Prenol-45n teichoic acid-alanine substituted | cytosol | - | SEVCU125_RS06135 and (SEVCU125_RS06130 or dltC) and SEVCU125_RS06120 and SEVCU125_RS06125 | -
TECAAE: Teichoic acid D-alanine substituted export | Peptidoglycan polymer (n-1 subunits) + Prenol-45n teichoic acid-alanine substituted <=> glycerol teichoic acid (n=45), linked, D-ala substituted + Undecaprenyl phosphate | cytosol | - | (SEVCU125_RS00660 or SEVCU125_RS07810) and (SEVCU125_RS07805 or SEVCU125_RS00665) | -
ACGAMT: UDP-N-acetylglucosamine:undecaprenylphosphate N-acetylglucosamine -1-phosphate transferase | UDP-N-acetyl-alpha-D-glucosamine(2-) + Undecaprenyl phosphate => UMP + Undecaprenyl diphospho N-acetyl-glucosamine | cytosol | 2.7.8.33 | SEVCU125_RS09115 or (WP_002469217.1 or WP_002485425.1) | -
TECA4S: Minor teichoic acid synthesis (n=30) | H2O + 30 UDP-N-acetyl-D-galactosamine(2-) + 30 UDPglucose <=> minor teichoic acid (acetylgalactosamine glucose phosphate, n=30) + 30 UDP + 30 UMP | cytosol | - | SEVCU125_RS01715 or SEVCU125_RS01720 | -
PAPPT2: phospho-N-acetylmuramoyl-pentapeptide-transferase (gamma-glutamate) | UDP-N-acetylmuramoyl-L-alanyl-gamma-D-glutamyl-L-lysyl-D-alanyl-D-alanine + Undecaprenyl phosphate => Undecaprenyl-diphospho-N-acetylmuramoyl-L-alanyl-gamma-D-glutamyl-L-lysyl-D-alanyl-D-alanine + UMP | cytosol | 2.7.8.13 | mraY or SEVCU125_RS03275 | -
UAGPT2: UDP-N-acetylglucosamine-N-acetylmuramyl-(pentapeptide)pyrophosphoryl-undecaprenol N-acetylglucosamine transferase | Undecaprenyl-diphospho-N-acetylmuramoyl-L-alanyl-gamma-D-glutamyl-L-lysyl-D-alanyl-D-alanine + UDP-N-acetyl-alpha-D-glucosamine(2-) => H+ + Undecaprenyl-diphospho-N-acetylmuramoyl-(N-acetylglucosamine)-L-alanyl-gamma-D-glutamyl-L-lysyl-D-alanyl-D-alanine + UDP | cytosol | 2.4.1.227 | EQW00_RS07115 or SEVCU125_RS02560 | -
GLNSP2: glutamine synthetase (uaaGgla) | ATP + Ammonium + Undecaprenyl-diphospho-N-acetylmuramoyl-(N-acetylglucosamine)-L-alanyl-gamma-D-glutamyl-L-lysyl-D-alanyl-D-alanine => ADP + H+ + phosphate + Undecaprenyl-diphospho-N-acetylmuramoyl-(N-acetylglucosamine)-L-alanyl-D-isoglutaminyl-L-lysyl-D-alanyl-D-alanine | cytosol | 6.3.1.2 | SEVCU125_RS05500 | -
PAPPT3: phospho-N-acetylmuramoyl-pentapeptide-transferase (meso-2,6-diaminopimelate) | Undecaprenyl phosphate + UDP-N-acetylmuramoyl-L-alanyl-D-glutamyl-meso-2,6-diaminopimeloyl-D-alanyl-D-alanine => Undecaprenyl-diphospho-N-acetylmuramoyl-L-alanyl-D-glutamyl-meso-2,6-diaminopimeloyl-D-alanyl-D-alanine + UMP | cytosol | 2.7.8.13 | mraY or SEVCU125_RS03275 | -
UAGPT3: UDP-N-acetylglucosamine-N-acetylmuramyl-(pentapeptide)pyrophosphoryl-undecaprenol N-acetylglucosamine transferase | UDP-N-acetyl-alpha-D-glucosamine(2-) + Undecaprenyl-diphospho-N-acetylmuramoyl-L-alanyl-D-glutamyl-meso-2,6-diaminopimeloyl-D-alanyl-D-alanine => H+ + Undecaprenyl-diphospho-N-acetylmuramoyl-(N-acetylglucosamine)-L-ala-D-glu-meso-2,6-diaminopimeloyl-D-ala-D-ala + UDP | cytosol | 2.4.1.227 | SEVCU125_RS02560 or EQW00_RS07115 | -
GLNSP3: glutamine synthetase (uaagmda) | ATP + Ammonium + Undecaprenyl-diphospho-N-acetylmuramoyl-(N-acetylglucosamine)-L-ala-D-glu-meso-2,6-diaminopimeloyl-D-ala-D-ala => ADP + H+ + phosphate + Undecaprenyl-diphospho-N-acetylmuramoyl-(N-acetylglucosamine)-L-alanyl-D-glutaminyl-meso-2,6-diaminopimeloyl-D-alanyl-D-alanine | cytosol | 6.3.1.2 | SEVCU125_RS05500 | -
PEPGLY: Peptidoglycan subunit synthesis | Peptidoglycan polymer (n-1 subunits) + H+ + Undecaprenyl-diphospho-N-acetylmuramoyl-(N-acetylglucosamine)-L-ala-D-glu-meso-2,6-diaminopimeloyl-D-ala-D-ala => Peptidoglycan polymer (n subunits) + CO2 + Undecaprenyl diphosphate | cytosol | - | SEVCU125_RS01985 or SEVCU125_RS02430 | -
UDCPDP: undecaprenyl-diphosphatase | H2O + Undecaprenyl diphosphate => H+ + phosphate + Undecaprenyl phosphate | cytosol | 3.6.1.27 | SEVCU125_RS11195 or WP_002489214.1 | -
TECAGE: Teichoic acid glucose substituted export | Peptidoglycan polymer (n-1 subunits) + Prenol-45n teichoic acid-glucose substituted <=> glycerol teichoic acid (n=45), linked, glucose substituted + Undecaprenyl phosphate | cytosol | - | (SEVCU125_RS07805 or SEVCU125_RS00665) and (SEVCU125_RS07810 or SEVCU125_RS00660) | -
TECAUE: Teichoic acid unsubstituted export | Peptidoglycan polymer (n-1 subunits) + Prenol-45n teichoic acid <=> glycerol teichoic acid (n=45), linked, unsubstituted + Undecaprenyl phosphate | cytosol | - | (SEVCU125_RS00660 or SEVCU125_RS07810) and (SEVCU125_RS07805 or SEVCU125_RS00665) | -
PGPGT: Polyglycerol-phosphate alpha-glucosyltransferase | Prenol-45n teichoic acid + 45 UDPglucose <=> 45 H+ + Prenol-45n teichoic acid-glucose substituted + 45 UDP | cytosol | - | SEVCU125_RS06765 or SEVCU125_RS06440 or SEVCU125_RS00245 or SEVCU125_RS04425 or SEVCU125_RS06435 | -
ETHAAL: Ethanolamine ammonia-lyase | Ethanolamine => Acetaldehyde + Ammonium | cytosol | 4.3.1.7 | WP_002440416.1 or SEVCU125_RS00850 | -
G1PACT: glucosamine-1-phosphate N-acetyltransferase | Acetyl-CoA + D-Glucosamine 1-phosphate => N-Acetyl-D-glucosamine 1-phosphate + CoA + H+ | cytosol | 2.3.1.157 | 904341.3.461_5_4.peg | -
GLNSP1: glutamine synthetase (uaaAgld) | ATP + Ammonium + Undecaprenyl-diphospho-N-acetylmuramoyl-(N-acetylglucosamine)-L-alanyl-D-glutamyl-L-lysyl-D-alanyl-D-alanine => ADP + H+ + phosphate + Undecaprenyl-diphospho-N-acetylmuramoyl-(N-acetylglucosamine)-L-alanyl-D-glutaminyl-L-lysyl-D-alanyl-D-alanine | cytosol | 6.3.1.2 | SEVCU125_RS05500 | -
HDG3PACT: Hexadecanoyl(palmitoyl)-glycerol-3-phosphate O-acyltransferase | Glycerol 3-phosphate + fa6coa,Iso-C16:0 CoA Isohexadecanoyl-CoA <=> 1-hexadecanoyl-sn-glycerol 3-phosphate + CoA | cytosol | - | plsY or (SEVCU125_RS05105 and SEVCU125_RS05920) | -
IHDUDPMG: isoheptadecanoyl-UDP-glucosyltransferase (monoglucosyl) | 1,2-Diisoheptadecanoyl-sn-glycerol + UDPglucose <=> H+ + Monoglucosyl-1,2 diisoheptadecanoylglycerol + UDP | cytosol | - | SEVCU125_RS02840 | -
IHDUDPG: isoheptadecanoyl-UDP-glucosyltransferase (diglucosyl) | Monoglucosyl-1,2 diisoheptadecanoylglycerol + UDPglucose <=> Diglucosyl-1,2 diisoheptadecanoylglycerol + H+ + UDP | cytosol | - | SEVCU125_RS02840 | -
TECA1SI17: isoheptadecanoyl-lipoteichoic acid synthesis (n=24), linked, unsubstituted | 24 CDPglycerol + Diglucosyl-1,2 diisoheptadecanoylglycerol <=> 24 CMP + 24 H+ + Isoheptadecanoyllipoteichoic acid (n=24), linked, unsubstituted | cytosol | 2.7.8.12 | SEVCU125_RS07065 | -
TECA2SI17: Isoheptadecanoyl-lipoteichoic acid synthesis n=24 linked glucose substituted | Isoheptadecanoyllipoteichoic acid (n=24), linked, unsubstituted + 24 UDPglucose <=> 24 H+ + Isoheptadecanoyllipoteichoic acid (n=24), linked, glucose substituted + 24 UDP | cytosol | - | SEVCU125_RS06765 or SEVCU125_RS06440 or SEVCU125_RS00245 or SEVCU125_RS06435 or SEVCU125_RS04425 | -
TECA3SI17: Isoheptadecanoyl-lipoteichoic acid synthesis n=24 unlinked D-alanine substituted | 24 D-alanine + 24 ATP + Isoheptadecanoyllipoteichoic acid (n=24), linked, unsubstituted => 24 AMP + 24 H2O + Isoheptadecanoyllipoteichoic acid (n=24), linked, D-alanine substituted + 24 Diphosphate | cytosol | - | SEVCU125_RS06135 | -
TECA5SI17: isoheptadecanoyl-lipoteichoic acid synthesis (n=24), linked, N-acetylglucosamine substituted | Isoheptadecanoyllipoteichoic acid (n=24), linked, unsubstituted + 24 UDP-N-acetyl-alpha-D-glucosamine(2-) <=> 24 H+ + Isoheptadecanoyllipoteichoic acid (n=24), linked, N-acetyl-D-glucosamine + 24 UDP | cytosol | 2.7.8.- | SEVCU125_RS09115 | -
IPDUDPMG: isopentadecanoyl-UDP-glucosyltransferase (monoglucosyl) | 1,2-Diisopentadecanoyl-sn-glycerol + UDPglucose <=> H+ + Monoglucosyl-1,2 diisopentadecanoylglycerol + UDP | cytosol | - | SEVCU125_RS02840 | -
IPDUDPG: isopentadecanoyl-UDP-glucosyltransferase (diglucosyl) | Monoglucosyl-1,2 diisopentadecanoylglycerol + UDPglucose <=> Diglucosyl-1,2 diisopentadecanoylglycerol + H+ + UDP | cytosol | - | SEVCU125_RS02840 | -
TECA1SI15: isopentadecanoyl-lipoteichoic acid synthesis (n=24), linked, unsubstituted | 24 CDPglycerol + Diglucosyl-1,2 diisopentadecanoylglycerol <=> 24 CMP + 24 H+ + Isopentadecanoyllipoteichoic acid (n=24), linked, unsubstituted | cytosol | 2.7.8.12 | SEVCU125_RS07065 | -
TECA2SI15: Isopentadecanoyl-lipoteichoic acid synthesis n=24 linked glucose substituted | Isopentadecanoyllipoteichoic acid (n=24), linked, unsubstituted + 24 UDPglucose <=> 24 H+ + Isopentadecanoyllipoteichoic acid (n=24), linked, glucose substituted + 24 UDP | cytosol | - | SEVCU125_RS06440 or SEVCU125_RS06765 or SEVCU125_RS00245 or SEVCU125_RS06435 or SEVCU125_RS04425 | -
TECA3SI15: Isopentadecanoyl-lipoteichoic acid synthesis n=24 unlinked D-alanine substituted | 24 D-alanine + 24 ATP + Isopentadecanoyllipoteichoic acid (n=24), linked, unsubstituted => 24 AMP + 24 H2O + Isopentadecanoyllipoteichoic acid (n=24), linked, D-alanine substituted + 24 Diphosphate | cytosol | - | SEVCU125_RS06135 | -
TECA5SI15: isopentadecanoyl-lipoteichoic acid synthesis (n=24), linked, N-acetylglucosamine substituted | Isopentadecanoyllipoteichoic acid (n=24), linked, unsubstituted + 24 UDP-N-acetyl-alpha-D-glucosamine(2-) <=> 24 H+ + Isopentadecanoyllipoteichoic acid (n=24), linked, N-acetyl-D-glucosamine + 24 UDP | cytosol | 2.7.8.- | SEVCU125_RS09115 | -
ITDUDPMG: isotetradecanoyl-UDP-glucosyltransferase (monoglucosyl) | 1,2-Diisotetradecanoyl-sn-glycerol + UDPglucose <=> H+ + Monoglucosyl-1,2 diisotetradecanoylglycerol + UDP | cytosol | - | SEVCU125_RS02840 | -
ITDUDPG: isotetradecanoyl-UDP-glucosyltransferase (diglucosyl) | Monoglucosyl-1,2 diisotetradecanoylglycerol + UDPglucose <=> Diglucosyl-1,2 diisotetradecanoylglycerol + H+ + UDP | cytosol | - | SEVCU125_RS02840 | -
TECA1SI14: isotetradecanoyl-lipoteichoic acid synthesis (n=24), linked, unsubstituted | 24 CDPglycerol + Diglucosyl-1,2 diisotetradecanoylglycerol <=> 24 CMP + 24 H+ + Isotetradecanoyllipoteichoic acid (n=24), linked, unsubstituted | cytosol | 2.7.8.12 | SEVCU125_RS07065 | -
TECA2SI14: Isotetradecanoyl-lipoteichoic acid synthesis n=24 linked glucose substituted | Isotetradecanoyllipoteichoic acid (n=24), linked, unsubstituted + 24 UDPglucose <=> 24 H+ + Isotetradecanoyllipoteichoic acid (n=24), linked, glucose substituted + 24 UDP | cytosol | - | SEVCU125_RS00245 or SEVCU125_RS04425 or SEVCU125_RS06435 or SEVCU125_RS06765 or SEVCU125_RS06440 | -
TECA3SI14: Isotetradecanoyl-lipoteichoic acid synthesis n=24 unlinked D-alanine substituted | 24 D-alanine + 24 ATP + Isotetradecanoyllipoteichoic acid (n=24), linked, unsubstituted => 24 AMP + 24 H2O + Isotetradecanoyllipoteichoic acid (n=24), linked, D-alanine substituted + 24 Diphosphate | cytosol | - | SEVCU125_RS06135 | -
TECA5SI14: isotetradecanoyl-lipoteichoic acid synthesis (n=24), linked, N-acetylglucosamine substituted | Isotetradecanoyllipoteichoic acid (n=24), linked, unsubstituted + 24 UDP-N-acetyl-alpha-D-glucosamine(2-) <=> 24 H+ + Isotetradecanoyllipoteichoic acid (n=24), linked, N-acetyl-D-glucosamine + 24 UDP | cytosol | 2.7.8.- | SEVCU125_RS09115 | -
IXDUDPMG: isohexadecanoyl-UDP-glucosyltransferase (monoglucosyl) | 1,2-Diisohexadecanoyl-sn-glycerol + UDPglucose <=> H+ + Monoglucosyl-1,2 diisohexadecanoylglycerol + UDP | cytosol | - | SEVCU125_RS02840 | -
IXDUDPG: isohexadecanoyl-UDP-glucosyltransferase (diglucosyl) | Monoglucosyl-1,2 diisohexadecanoylglycerol + UDPglucose <=> Diglucosyl-1,2 diisohexadecanoylglycerol + H+ + UDP | cytosol | - | SEVCU125_RS02840 | -
TECA1SI16: isohexadecanoyl-lipoteichoic acid synthesis (n=24), linked, unsubstituted | 24 CDPglycerol + Diglucosyl-1,2 diisohexadecanoylglycerol <=> 24 CMP + 24 H+ + Isohexadecanoyllipoteichoic acid (n=24), linked, unsubstituted | cytosol | 2.7.8.12 | SEVCU125_RS07065 | -
TECA2SI16: Isohexadecanoyl-lipoteichoic acid synthesis n=24 linked glucose substituted | Isohexadecanoyllipoteichoic acid (n=24), linked, unsubstituted + 24 UDPglucose <=> 24 H+ + Isohexadecanoyllipoteichoic acid (n=24), linked, glucose substituted + 24 UDP | cytosol | - | SEVCU125_RS00245 or SEVCU125_RS04425 or SEVCU125_RS06435 or SEVCU125_RS06765 or SEVCU125_RS06440 | -
TECA3SI16: Isohexadecanoyl-lipoteichoic acid synthesis n=24 unlinked D-alanine substituted | 24 D-alanine + 24 ATP + Isohexadecanoyllipoteichoic acid (n=24), linked, unsubstituted => 24 AMP + 24 H2O + Isohexadecanoyllipoteichoic acid (n=24), linked, D-alanine substituted + 24 Diphosphate | cytosol | - | SEVCU125_RS06135 | -
TECA5SI16: isohexadecanoyl-lipoteichoic acid synthesis (n=24), linked, N-acetylglucosamine substituted | Isohexadecanoyllipoteichoic acid (n=24), linked, unsubstituted + 24 UDP-N-acetyl-alpha-D-glucosamine(2-) <=> 24 H+ + Isohexadecanoyllipoteichoic acid (n=24), linked, N-acetyl-D-glucosamine + 24 UDP | cytosol | 2.7.8.- | SEVCU125_RS09115 | -
MUDPMGT: Myristoyl-UDP-glucosyltransferase monoglucosyl | 1,2-Diacyl-sn-glycerol (ditetradecanoyl, n-C14:0) + UDPglucose <=> H+ + Monoglucosyl-1,2 dimyristoylglycerol + UDP | cytosol | - | SEVCU125_RS02840 | -
MUDPDGT: Myristoyl-UDP-glucosyltransferase diglucosyl | Monoglucosyl-1,2 dimyristoylglycerol + UDPglucose <=> Diglucosyl-1,2 dimyristoylglycerol + H+ + UDP | cytosol | - | SEVCU125_RS02840 | -
TECA1S140: myristoyl-lipoteichoic acid synthesis (n=24), linked, unsubstituted | 24 CDPglycerol + Diglucosyl-1,2 dimyristoylglycerol <=> 24 CMP + 24 H+ + Myristoyllipoteichoic acid (n=24), linked, unsubstituted | cytosol | 2.7.8.12 | SEVCU125_RS07065 | -
TECA2S140: Myristoyl-lipoteichoic acid synthesis n=24 linked glucose substituted | Myristoyllipoteichoic acid (n=24), linked, unsubstituted + 24 UDPglucose <=> 24 H+ + Myristoyllipoteichoic acid (n=24), linked, glucose substituted + 24 UDP | cytosol | - | SEVCU125_RS06440 or SEVCU125_RS06765 or SEVCU125_RS00245 or SEVCU125_RS04425 or SEVCU125_RS06435 | -
TECA3S140: Myristoyl-lipoteichoic acid synthesis n=24 unlinked D-alanine substituted | 24 D-alanine + 24 ATP + Myristoyllipoteichoic acid (n=24), linked, unsubstituted => 24 AMP + 24 H2O + Myristoyllipoteichoic acid (n=24), linked, D-alanine substituted + 24 Diphosphate | cytosol | - | SEVCU125_RS06135 | -
TECA5S140: myristoyl-lipoteichoic acid synthesis (n=24), linked, N-acetylglucosamine substituted | Myristoyllipoteichoic acid (n=24), linked, unsubstituted + 24 UDP-N-acetyl-alpha-D-glucosamine(2-) <=> 24 H+ + Myristoyllipoteichoic acid (n=24), linked, N-acetyl-D-glucosamine + 24 UDP | cytosol | 2.7.8.- | SEVCU125_RS09115 | -
PGAMT: phosphoglucosamine mutase | D-Glucosamine 1-phosphate <=> D-Glucosamine 6-phosphate | cytosol | 5.4.2.10 | 904341.3.2210_3.peg or 904341.3.295_3.peg | -
PUDPMGT: Palmitoyl-UDP-glucosyltransferase monoglucosyl | 1,2-Diacyl-sn-glycerol (dihexadecanoyl, n-C16:0) + UDPglucose <=> H+ + Monoglucosyl-1,2 dipalmitoylglycerol + UDP | cytosol | - | SEVCU125_RS02840 | -
PUDPDGT: Palmitoyl-UDP-glucosyltransferase diglucosyl | Monoglucosyl-1,2 dipalmitoylglycerol + UDPglucose <=> Diglucosyl-1,2 dipalmitoylglycerol + H+ + UDP | cytosol | - | SEVCU125_RS02840 | -
TECA1S160: palmitoyl-lipoteichoic acid synthesis (n=24), linked, unsubstituted | 24 CDPglycerol + Diglucosyl-1,2 dipalmitoylglycerol <=> 24 CMP + 24 H+ + Palmitoyllipoteichoic acid (n=24), linked, unsubstituted | cytosol | 2.7.8.12 | SEVCU125_RS07065 | -
TECA2S160: Palmitoyl-lipoteichoic acid synthesis n=24 linked glucose substituted | Palmitoyllipoteichoic acid (n=24), linked, unsubstituted + 24 UDPglucose <=> 24 H+ + Palmitoyllipoteichoic acid (n=24), linked, glucose substituted + 24 UDP | cytosol | - | SEVCU125_RS06765 or SEVCU125_RS06440 or SEVCU125_RS00245 or SEVCU125_RS04425 or SEVCU125_RS06435 | -
TECA3S160: Palmitoyl-lipoteichoic acid synthesis n=24 unlinked D-alanine substituted | 24 D-alanine + 24 ATP + Palmitoyllipoteichoic acid (n=24), linked, unsubstituted => 24 AMP + 24 H2O + Palmitoyllipoteichoic acid (n=24), linked, D-alanine substituted + 24 Diphosphate | cytosol | - | SEVCU125_RS06135 | -
TECA5S160: palmitoyl-lipoteichoic acid synthesis (n=24), linked, N-acetylglucosamine substituted | Palmitoyllipoteichoic acid (n=24), linked, unsubstituted + 24 UDP-N-acetyl-alpha-D-glucosamine(2-) <=> 24 H+ + Palmitoyllipoteichoic acid (n=24), linked, N-acetyl-D-glucosamine + 24 UDP | cytosol | 2.7.8.- | SEVCU125_RS09115 | -
SGAT: Stearoyl-glycerol-3-phosphate O-acyltransferase | Glycerol 3-phosphate + Stearoyl-CoA (n-C18:0CoA) => 1-octadecanoyl-sn-glycerol 3-phosphate + CoA | cytosol | - | plsY or (SEVCU125_RS05105 and SEVCU125_RS05920) | -
SUDPMGT: Stearoyl-UDP-glucosyltransferase monoglucosyl | 1,2-Diacyl-sn-glycerol (dioctadecanoyl, n-C18:0) + UDPglucose => H+ + Monoglucosyl-1,2 distearoylglycerol + UDP | cytosol | - | SEVCU125_RS02840 | -
SUDPDGT: Stearoyl-UDP-glucosyltransferase diglucosyl | Monoglucosyl-1,2 distearoylglycerol + UDPglucose => Diglucosyl-1,2 distearoylglycerol + H+ + UDP | cytosol | - | SEVCU125_RS02840 | -
TECA1S180: stearoyl-lipoteichoic acid synthesis (n=24), linked, unsubstituted | 24 CDPglycerol + Diglucosyl-1,2 distearoylglycerol <=> 24 CMP + 24 H+ + Stearoyllipoteichoic acid (n=24), linked, unsubstituted | cytosol | 2.7.8.12 | SEVCU125_RS07065 | -
TECA2S180: Stearoyl-lipoteichoic acsd synthesis n=24 linked glucose substituted | Stearoyllipoteichoic acid (n=24), linked, unsubstituted + 24 UDPglucose <=> 24 H+ + Stearoyllipoteichoic acid (n=24), linked, glucose substituted + 24 UDP | cytosol | - | SEVCU125_RS06440 or SEVCU125_RS06765 or SEVCU125_RS00245 or SEVCU125_RS04425 or SEVCU125_RS06435 | -
TECA3S180: Stearoyl-lipoteichoic acid synthesis n=24 unlinked D-alanine substituted | 24 D-alanine + 24 ATP + Stearoyllipoteichoic acid (n=24), linked, unsubstituted => 24 AMP + 24 H2O + 24 Diphosphate + Stearoyllipoteichoic acid (n=24), linked, D-alanine substituted | cytosol | - | SEVCU125_RS06135 | -
TECA5S180: stearoyl-lipoteichoic acid synthesis (n=24), linked, N-acetylglucosamine substituted | Stearoyllipoteichoic acid (n=24), linked, unsubstituted + 24 UDP-N-acetyl-alpha-D-glucosamine(2-) <=> 24 H+ + Stearoyllipoteichoic acid (n=24), linked, N-acetyl-D-glucosamine + 24 UDP | cytosol | 2.7.8.- | SEVCU125_RS09115 | -
TDG3PACT: Tetradecanoyl-CoA(myristoyl)-glycerol-3-phosphate O-acyltransferase | Glycerol 3-phosphate + Tetradecanoyl-CoA (n-C14:0CoA) <=> 1-tetradecanoyl-sn-glycerol 3-phosphate + CoA | cytosol | - | plsY or (SEVCU125_RS05105 and SEVCU125_RS05920) | -
TECA1SAI15: anteisopentadecanoyl-lipoteichoic acid synthesis (n=24), linked, unsubstituted | 24 CDPglycerol + Diglucosyl-1,2 dianteisopentadecanoylglycerol <=> Anteisopentadecanoyllipoteichoic acid (n=24), linked, unsubstituted + 24 CMP + 24 H+ | cytosol | 2.7.8.12 | SEVCU125_RS07065 | -
TECA2SAI15: Anteisopentadecanoyl-lipoteichoic acid synthesis n=24 linked glucose substituted | Anteisopentadecanoyllipoteichoic acid (n=24), linked, unsubstituted + 24 UDPglucose <=> Anteisopentadecanoyllipoteichoic acid (n=24), linked, glucose substituted + 24 H+ + 24 UDP | cytosol | - | SEVCU125_RS00245 or SEVCU125_RS06435 or SEVCU125_RS04425 or SEVCU125_RS06440 or SEVCU125_RS06765 | -
TECA3SAI15: Anteisopentadecanoyl-lipoteichoic acid synthesis n=24 unlinked D-alanine substituted | Anteisopentadecanoyllipoteichoic acid (n=24), linked, unsubstituted + 24 D-alanine + 24 ATP => Anteisopentadecanoyllipoteichoic acid (n=24), linked, D-alanine substituted + 24 AMP + 24 H2O + 24 Diphosphate | cytosol | - | SEVCU125_RS06135 | -
TECA5SAI15: anteisopentadecanoyl-lipoteichoic acid synthesis (n=24), linked, N-acetylglucosamine substituted | Anteisopentadecanoyllipoteichoic acid (n=24), linked, unsubstituted + 24 UDP-N-acetyl-alpha-D-glucosamine(2-) <=> Anteisopentadecanoyllipoteichoic acid (n=24), linked, N-acetyl-D-glucosamine + 24 H+ + 24 UDP | cytosol | 2.7.8.- | SEVCU125_RS09115 | -
TECA1SAI17: anteisoheptadecanoyl-lipoteichoic acid synthesis (n=24), linked, unsubstituted | 24 CDPglycerol + Diglucosyl-1,2 dianteisoheptadecanoylglycerol <=> Anteisoheptadecanoyllipoteichoic acid (n=24), linked, unsubstituted + 24 CMP + 24 H+ | cytosol | 2.7.8.12 | SEVCU125_RS07065 | -
TECA2SAI17: Anteisoheptadecanoyl-lipoteichoic acid synthesis n=24 linked glucose substituted | Anteisoheptadecanoyllipoteichoic acid (n=24), linked, unsubstituted + 24 UDPglucose <=> Anteisoheptadecanoyllipoteichoic acid (n=24), linked, glucose substituted + 24 H+ + 24 UDP | cytosol | - | SEVCU125_RS04425 or SEVCU125_RS06435 or SEVCU125_RS00245 or SEVCU125_RS06765 or SEVCU125_RS06440 | -
TECA3SAI17: Anteisoheptadecanoyl-lipoteichoic acid synthesis n=24 unlinked D-alanine substituted | Anteisoheptadecanoyllipoteichoic acid (n=24), linked, unsubstituted + 24 D-alanine + 24 ATP => Anteisoheptadecanoyllipoteichoic acid (n=24), linked, D-alanine substituted + 24 AMP + 24 H2O + 24 Diphosphate | cytosol | - | SEVCU125_RS06135 | -
TECA5SAI17: anteisoheptadecanoyl-lipoteichoic acid synthesis (n=24), linked, N-acetylglucosamine substituted | Anteisoheptadecanoyllipoteichoic acid (n=24), linked, unsubstituted + 24 UDP-N-acetyl-alpha-D-glucosamine(2-) <=> Anteisoheptadecanoyllipoteichoic acid (n=24), linked, N-acetyl-D-glucosamine + 24 H+ + 24 UDP | cytosol | 2.7.8.- | SEVCU125_RS09115 | -
UAPGR: UDP-N-acetylenolpyruvoylglucosamine reductase | H+ + NADPH + UDP-N-acetyl-3-O-(1-carboxyvinyl)-D-glucosamine => NADP+ + UDP-N-acetylmuramate | cytosol | 1.1.1.158 | SEVCU125_RS09070 or murB | -
UAMAS: UDP-N-acetylmuramoyl-L-alanine synthetase | L-alanine + ATP + UDP-N-acetylmuramate => ADP + H+ + phosphate + UDP-N-acetylmuramoyl-L-alanine | cytosol | 6.3.2.8 | (SEVCU125_RS01955 or murT) or WP_002489376.1 | -
UAMAGS: UDP-N-acetylmuramoyl-L-alanyl-D-glutamate synthetase | ATP + D-Glutamate + UDP-N-acetylmuramoyl-L-alanine => ADP + H+ + phosphate + UDP-N-acetylmuramoyl-L-alanyl-D-glutamate | cytosol | 6.3.2.9 | murD or SEVCU125_RS03280 | -
AMAGLL: UDP-N-acetylmuramoyl-L-alanyl-D-glutamate:L-lysine ligase | ATP + L-lysine + UDP-N-acetylmuramoyl-L-alanyl-D-glutamate <=> ADP + H+ + phosphate + UDP-N-acetylmuramoyl-L-alanyl-alpha-D-glutamyl-L-lysine | cytosol | - | SEVCU125_RS01520 or EQW00_RS06500 | -
UAAGDS: UDP-N-acetylmuramoyl-L-alanyl-D-glutamyl-meso-2,6-diaminopimelate synthetase | meso-2,6-Diaminoheptanedioate + ATP + UDP-N-acetylmuramoyl-L-alanyl-D-glutamate => ADP + H+ + phosphate + UDP-N-acetylmuramoyl-L-alanyl-D-gamma-glutamyl-meso-2,6-diaminopimelate | cytosol | 6.3.2.13 | - | -
UGMDDS: UDP-N-acetylmuramoyl-L-alanyl-D-glutamyl-meso-2,6-diaminopimeloyl-D-alanyl-D-alanine synthetase | D-Alanyl-D-alanine + ATP + UDP-N-acetylmuramoyl-L-alanyl-D-gamma-glutamyl-meso-2,6-diaminopimelate => ADP + H+ + phosphate + UDP-N-acetylmuramoyl-L-alanyl-D-glutamyl-meso-2,6-diaminopimeloyl-D-alanyl-D-alanine | cytosol | 6.3.2.15 | WP_001832734.1 | -
UDCPDPS: Undecaprenyl diphosphate synthase | Farnesyl diphosphate + 8 Isopentenyl diphosphate => 8 Diphosphate + Undecaprenyl diphosphate | cytosol | 2.5.1.31 | SEVCU125_RS05255 | -
URFGTT | 2-Octaprenyl-6-methoxy-1,4-benzoquinone + S-Adenosyl-L-methionine => 2-Octaprenyl-3-methyl-6-methoxy-1,4-benzoquinone + S-Adenosyl-L-homocysteine + H+ | cytosol | 2.1.1.- | 904341.3.1778_13.peg | -

Genes: SEVCU125_RS09115, WP_002469217.1, WP_002485425.1, SEVCU125_RS04350, WP_002438698.1, SEVCU125_RS06135, SEVCU125_RS06130, dltC, SEVCU125_RS06120, SEVCU125_RS06125, SEVCU125_RS01520, EQW00_RS06500, mraY, SEVCU125_RS03275, SEVCU125_RS07065, SEVCU125_RS07815, WP_002440416.1, SEVCU125_RS00850, 904341.3.461_5_4.peg, SEVCU125_RS05500, plsY, SEVCU125_RS05105, SEVCU125_RS05920, SEVCU125_RS02840, SEVCU125_RS01985, SEVCU125_RS02430, 904341.3.2210_3.peg, 904341.3.295_3.peg, SEVCU125_RS06765, SEVCU125_RS06440, SEVCU125_RS00245, SEVCU125_RS04425, SEVCU125_RS06435, SEVCU125_RS01715, SEVCU125_RS01720, SEVCU125_RS00660, SEVCU125_RS07810, SEVCU125_RS07805, SEVCU125_RS00665, EQW00_RS07115, SEVCU125_RS02560, murD, SEVCU125_RS03280, SEVCU125_RS01955, murT, WP_002489376.1, SEVCU125_RS09070, murB, SEVCU125_RS11195, WP_002489214.1, SEVCU125_RS05255, WP_001832734.1, 904341.3.1778_13.peg